Cardiolipin Biosynthesis CL(i-13:0/a-15:0/a-21:0/i-22:0) (SMP0055674, PW056591)

Organism: Homo sapiens
Category: Disease

Summary
Cardiolipin (CL) is an important component of the inner mitochondrial membrane where it constitutes about 20% of the total lipid composition. It is essential for the optimal function of numerous enzymes that are involved in mitochondrial energy metabolism. (Wikipedia) Cardiolipin biosynthesis occurs mainly in the mitochondria, but there also exists an alternative synthesis route for CDP-diacylglycerol that takes place in the endoplasmic reticulum. This second route may supplement this pathway. All membrane-localized enzymes are coloured dark green in the image. First, dihydroxyacetone phosphate (or glycerone phosphate) from glycolysis is used by the cytosolic enzyme glycerol-3-phosphate dehydrogenase [NAD(+)] to synthesize sn-glycerol 3-phosphate. Second, the mitochondrial outer membrane enzyme glycerol-3-phosphate acyltransferase esterifies an acyl-group to the sn-1 position of sn-glycerol 3-phosphate to form 1-acyl-sn-glycerol 3-phosphate (lysophosphatidic acid or LPA). Third, the enzyme 1-acyl-sn-glycerol-3-phosphate acyltransferase converts LPA into phosphatidic acid (PA or 1,2-diacyl-sn-glycerol 3-phosphate) by esterifying an acyl-group to the sn-2 position of the glycerol backbone. PA is then transferred to the inner mitochondrial membrane to continue cardiolipin synthesis. Fourth, magnesium-dependent phosphatidate cytidylyltransferase catalyzes the conversion of PA into CDP-diacylglycerol. Fifth, CDP-diacylglycerol--glycerol-3-phosphate 3-phosphatidyltransferase synthesizes phosphatidylglycerophosphate (PGP). Sixth, phosphatidylglycerophosphatase and protein-tyrosine phosphatase dephosphorylates PGP to form phosphatidylglycerol (PG). Last, cardiolipin synthase catalyzes the synthesis of cardiolipin by transferring a phosphatidyl group from a second CDP-diacylglycerol to PG. It requires a divalent metal cation cofactor. Newly synthesized cardiolipins undergo remodeling, a process carried out by the enzyme tafazzin. A mutated tafazzin gene disrupts this post-synthetic remodeling and causes Barth syndrome (BTHS), an X-linked human disease (PMID: 16973164). BTHS patients seem to lack acyl specificity and consequently, many potential cardiolipin species can exist (PMID: 16226238).

Steps
1. NADH + Dihydroxyacetone phosphate + Hydrogen Ion => NAD + Glycerol 3-phosphate; catalyst: Glycerol-3-phosphate dehydrogenase [NAD(+)], cytoplasmic (GPD1)
2. Isotridecanoyl-CoA + Glycerol 3-phosphate => Coenzyme A + LPA(i-13:0/0:0); catalyst: Glycerol-3-phosphate acyltransferase 1, mitochondrial (GPAM)
3. LPA(i-13:0/0:0) + Anteisopentadecanoyl-CoA => Coenzyme A + PA(i-13:0/a-15:0); catalyst: 1-acyl-sn-glycerol-3-phosphate acyltransferase epsilon (AGPAT5)
4. Cytidine triphosphate + PA(i-13:0/a-15:0) => CDP-DG(i-13:0/a-15:0) + Pyrophosphate; catalyst: Phosphatidate cytidylyltransferase 2 (CDS2); EC 2.7.7.41
5. CDP-DG(i-13:0/a-15:0) + Glycerol 3-phosphate => PGP(i-13:0/a-15:0) + Cytidine monophosphate; catalyst: CDP-diacylglycerol--glycerol-3-phosphate 3-phosphatidyltransferase, mitochondrial (PGS1); EC 2.7.8.5
6. PGP(i-13:0/a-15:0) + Water => PG(i-13:0/a-15:0) + Phosphate; catalyst: Phosphatidylglycerophosphatase and protein-tyrosine phosphatase 1 (PTPMT1)
7. CDP-DG(a-21:0/i-22:0) + PG(i-13:0/a-15:0) => Cytidine monophosphate + CL(i-13:0/a-15:0/a-21:0/i-22:0); catalyst: Cardiolipin synthase (CRLS1)

Linked pathways
Glycolysis via Dihydroxyacetone phosphate

Proteins
Phosphatidate cytidylyltransferase 2 (CDS2, O95674); Cardiolipin synthase (CRLS1, Q9UJA2); CDP-diacylglycerol--glycerol-3-phosphate 3-phosphatidyltransferase, mitochondrial (PGS1, Q32NB8); Glycerol-3-phosphate acyltransferase 1, mitochondrial (GPAM, Q9HCL2); Glycerol-3-phosphate dehydrogenase [NAD(+)], cytoplasmic (GPD1, P21695); Phosphatidylglycerophosphatase and protein-tyrosine phosphatase 1 (PTPMT1, Q8WUK0); 1-acyl-sn-glycerol-3-phosphate acyltransferase epsilon (AGPAT5, Q9NUQ2)

Metabolites
Anteisopentadecanoyl-CoA; CDP-DG(a-21:0/i-22:0); CDP-DG(i-13:0/a-15:0); CL(i-13:0/a-15:0/a-21:0/i-22:0); Coenzyme A; Cytidine monophosphate; Cytidine triphosphate; Dihydroxyacetone phosphate; Glycerol 3-phosphate; Hydrogen Ion; Isotridecanoyl-CoA; LPA(i-13:0/0:0); NAD; NADH; PA(i-13:0/a-15:0); PG(i-13:0/a-15:0); PGP(i-13:0/a-15:0); Phosphate; Pyrophosphate; Water

References
PMID 16678169, PMID 21173190, PMID 22409430, PMID 18238778, PMID 16460752, PMID 24549054, PMID 7772607, PMID 14702039, PMID 17974005